Pathway: Biosynthesis of secondary metabolites - Corynebacterium breve (part 2 of 2)
KEGG pathway cbre01110
Organism: Corynebacterium breve (Prokaryotes > Bacteria > Actinomycetota > Corynebacterium)
Projected from a reference pathway through KEGG orthologs, so not all of it need apply to this organism.

## Further reactions
* Acetyl-CoA <=> Malonyl-CoA. ATP + Acetyl-CoA + HCO3- <=> ADP + Orthophosphate + Malonyl-CoA (R00742, EC 6.4.1.2). Catalysed by acetyl-CoA/propionyl-CoA/long-chain acyl-CoA carboxylase, biotin carboxylase, biotin carboxyl carrier protein: QP027_02125, QP027_03055.
* cis-beta-D-Glucosyl-2-hydroxycinnamate <=> cis-2-Hydroxycinnamate. cis-beta-D-Glucosyl-2-hydroxycinnamate + H2O <=> cis-2-Hydroxycinnamate + D-Glucose (R04998, EC 3.2.1.21). Catalysed by beta-glucosidase: QP027_00755, QP027_12115.
* Acetaldehyde <=> Acetate. Acetaldehyde + NADP+ + H2O <=> Acetate + NADPH + H+ (R00711, EC 1.2.1.-). Catalysed by aldehyde dehydrogenase: QP027_10145.
* Malonyl-CoA <=> Dodecanoyl-[acyl-carrier protein]. Malonyl-CoA + Acetyl-CoA <=> Dodecanoyl-[acyl-carrier protein] (R11671). Catalysed by 3-oxoacyl-[acyl-carrier protein] reductase: QP027_11310.
* Pyruvate <=> Phosphoenolpyruvate. ATP + Pyruvate <=> ADP + Phosphoenolpyruvate (R00200, EC 2.7.1.40). Catalysed by pyruvate kinase: pyk (QP027_07215), QP027_10610.
* Pyruvate <=> Acetyl-CoA. Pyruvate + CoA + NAD+ <=> Acetyl-CoA + CO2 + NADH + H+ (R00209, EC 1.2.1.104). Catalysed by pyruvate dehydrogenase E1 component: aceE (QP027_07875); dihydrolipoyl dehydrogenase: lpdA; pyruvate dehydrogenase E2 component (dihydrolipoyllysine-residue acetyltransferase): sucB (QP027_07685).
* Pyruvate <=> Acetyl-CoA. 2 Reduced ferredoxin + Acetyl-CoA + CO2 + 2 H+ <=> 2 Oxidized ferredoxin + Pyruvate + CoA (R01196, EC 1.2.7.1). Catalysed by pyruvate ferredoxin oxidoreductase alpha subunit: QP027_04945; pyruvate ferredoxin oxidoreductase beta subunit: QP027_04940; pyruvate ferredoxin oxidoreductase gamma subunit: QP027_04950.
* Oxaloacetate <=> Phosphoenolpyruvate. GTP + Oxaloacetate <=> GDP + Phosphoenolpyruvate + CO2 (R00431, EC 4.1.1.32). Catalysed by phosphoenolpyruvate carboxykinase (GTP): QP027_10395.
* Oxaloacetate <=> Phosphoenolpyruvate. ITP + Oxaloacetate <=> IDP + Phosphoenolpyruvate + CO2 (R00726, EC 4.1.1.32). Catalysed by phosphoenolpyruvate carboxykinase (GTP): QP027_10395.
* L-Tyrosine <=> 3-(4-Hydroxyphenyl)pyruvate. L-Tyrosine + 2-Oxoglutarate <=> 3-(4-Hydroxyphenyl)pyruvate + L-Glutamate (R00734, EC 2.6.1.9). Catalysed by histidinol-phosphate aminotransferase: QP027_00315, QP027_07275.
* Isopentenyl diphosphate + Geranyl diphosphate <=> 2-cis,6-trans-Farnesyl diphosphate. Geranyl diphosphate + Isopentenyl diphosphate <=> 2-cis,6-trans-Farnesyl diphosphate + Diphosphate (R08528, EC 2.5.1.68). Catalysed by short-chain Z-isoprenyl diphosphate synthase: QP027_03645.
* Dimethylallyl diphosphate <=> tRNA containing 6-isopentenyladenosine. Dimethylallyl diphosphate + tRNA adenine <=> Diphosphate + tRNA containing 6-isopentenyladenosine (R01122, EC 2.5.1.75). Catalysed by tRNA dimethylallyltransferase: miaA (QP027_06525).
* Dimethylallyl diphosphate <=> 1-Hydroxy-2-methyl-2-butenyl 4-diphosphate. Dimethylallyl diphosphate + 2 Oxidized ferredoxin + H2O <=> 1-Hydroxy-2-methyl-2-butenyl 4-diphosphate + 2 Reduced ferredoxin + 2 H+ (R08210, EC 1.17.7.4). Catalysed by 4-hydroxy-3-methylbut-2-en-1-yl diphosphate reductase: QP027_03735.
* 2,3-Dihydroxybenzoate <=> Enterochelin. 6 ATP + 3 2,3-Dihydroxybenzoate + 3 L-Serine <=> Enterochelin + 6 AMP + 6 Diphosphate (R07644, EC 6.3.2.14). Catalysed by enterobactin synthetase component D / holo-[acyl-carrier protein] synthase: QP027_06725.
* L-Valine <=> 3-Methyl-2-oxobutanoic acid. L-Valine + Pyruvate <=> 3-Methyl-2-oxobutanoic acid + L-Alanine (R01215, EC 2.6.1.66). Catalysed by alanine-synthesizing transaminase: QP027_10280.
* 2-Oxoglutarate <=> Succinyl-CoA. 2-Oxoglutarate + CoA + NAD+ <=> Succinyl-CoA + CO2 + NADH + H+ (R08549, EC 1.2.1.105). Catalysed by dihydrolipoyl dehydrogenase: lpdA; multifunctional 2-oxoglutarate metabolism enzyme: QP027_04085.
* L-Glutamate <=> L-Glutamyl 5-phosphate. ATP + L-Glutamate <=> ADP + L-Glutamyl 5-phosphate (R00239, EC 2.7.2.11). Catalysed by glutamate 5-kinase: proB (QP027_08490).
* L-Glutamate <=> N-Acetyl-L-glutamate. Acetyl-CoA + L-Glutamate <=> CoA + N-Acetyl-L-glutamate (R00259, EC 2.3.1.1). Catalysed by glutamate N-acetyltransferase / amino-acid N-acetyltransferase: argJ (QP027_05100); N-acetylglutamate synthase: QP027_09880.
* N-Acetyl-L-glutamate <=> N-Acetyl-L-glutamate 5-phosphate. ATP + N-Acetyl-L-glutamate <=> ADP + N-Acetyl-L-glutamate 5-phosphate (R02649, EC 2.7.2.8). Catalysed by acetylglutamate kinase: argB (QP027_05105).
* Uroporphyrinogen I <=> Coproporphyrinogen I. Uroporphyrinogen I <=> Coproporphyrinogen I + 4 CO2 (R04972, EC 4.1.1.37). Catalysed by uroporphyrinogen decarboxylase: hemE.
* Coproporphyrinogen III <=> Coproporphyrin III. Coproporphyrinogen III + 3 Oxygen <=> Coproporphyrin III + 3 Hydrogen peroxide (R04178, EC 1.3.3.15). Catalysed by protoporphyrinogen/coproporphyrinogen III oxidase: QP027_01085.
* Heme <=> Heme O. Heme + H2O + trans,trans-Farnesyl diphosphate <=> Heme O + Diphosphate (R07411, EC 2.5.1.141). Catalysed by heme o synthase: QP027_05775.
* Heme O <=> Heme A. Heme O + H2O + 2 Acceptor <=> Heme A + 2 Reduced acceptor (R07412, EC 1.17.99.9). Catalysed by heme a synthase: QP027_05765.
* 3-Phospho-D-glycerate <=> 3-Phospho-D-glyceroyl phosphate. ATP + 3-Phospho-D-glycerate <=> ADP + 3-Phospho-D-glyceroyl phosphate (R01512, EC 2.7.2.3). Catalysed by phosphoglycerate kinase: QP027_05815.
* 3-Phospho-D-glycerate <=> 3-Phosphonooxypyruvate. 3-Phospho-D-glycerate + NAD+ <=> 3-Phosphonooxypyruvate + NADH + H+ (R01513, EC 1.1.1.95). Catalysed by D-3-phosphoglycerate dehydrogenase / 2-oxoglutarate reductase: serA (QP027_04655).
* L-Serine <=> Pyruvate. L-Serine <=> Pyruvate + Ammonia (R00220, EC 4.3.1.19). Catalysed by threonine dehydratase: ilvA (QP027_07350).
* L-Serine <=> O-Phospho-L-serine. O-Phospho-L-serine + H2O <=> L-Serine + Orthophosphate (R00582, EC 3.1.3.3). Catalysed by phosphoserine phosphatase: serB (QP027_09095).
* O-Phospho-L-serine <=> 3-Phosphonooxypyruvate. O-Phospho-L-serine + 2-Oxoglutarate <=> 3-Phosphonooxypyruvate + L-Glutamate (R04173, EC 2.6.1.52). Catalysed by phosphoserine aminotransferase: serC (QP027_02885).
* L-Cystathionine <=> L-Homocysteine. L-Cystathionine + H2O <=> L-Homocysteine + Ammonia + Pyruvate (R01286, EC 4.4.1.13). Catalysed by cysteine-S-conjugate beta-lyase: QP027_08240.
* 2-(2'-Methylthio)ethylmalic acid <=> 3-(2'-Methylthio)ethylmalic acid (R08620, EC 4.2.1.170). Catalysed by 3-isopropylmalate/(R)-2-methylmalate dehydratase large subunit: leuC.
* 2-Oxo-5-methylthiopentanoic acid <=> Homomethionine. 2-Oxo-5-methylthiopentanoic acid + L-Amino acid <=> Homomethionine + 2-Oxo acid (R08622, EC 2.6.1.-). Catalysed by branched-chain amino acid aminotransferase: QP027_07665.
* L-Homocysteine <=> L-Methionine. 5-Methyltetrahydropteroyltri-L-glutamate + L-Homocysteine <=> Tetrahydropteroyltri-L-glutamate + L-Methionine (R04405, EC 2.1.1.14). Catalysed by 5-methyltetrahydropteroyltriglutamate--homocysteine methyltransferase: QP027_07360, metE (QP027_11700).
* D-Glycerate <=> 2-Phospho-D-glycerate. D-Glycerate + ATP <=> 2-Phospho-D-glycerate + ADP (R08572, EC 2.7.1.165). Catalysed by glycerate 2-kinase: QP027_07190.
* 2-Phospho-D-glycerate <=> Phosphoenolpyruvate. 2-Phospho-D-glycerate <=> Phosphoenolpyruvate + H2O (R00658, EC 4.2.1.11). Catalysed by enolase 1/2/3: eno (QP027_07985).
* 2-Phospho-D-glycerate <=> 3-Phospho-D-glycerate (R01518, EC 5.4.2.11). Catalysed by 2,3-bisphosphoglycerate-dependent phosphoglycerate mutase: QP027_00975.
* Ammonia <=> L-Glutamine. L-Glutamine + H2O <=> L-Glutamate + Ammonia (R00256, EC 6.3.5.5). Catalysed by carbamoyl-phosphate synthase large subunit: carB; carbamoyl-phosphate synthase small subunit: carA.
* L-Proline <=> (S)-1-Pyrroline-5-carboxylate. L-Proline + NAD+ <=> (S)-1-Pyrroline-5-carboxylate + NADH + H+ (R01248, EC 1.5.1.2). Catalysed by pyrroline-5-carboxylate reductase: proC (QP027_01005).
* L-Proline <=> (S)-1-Pyrroline-5-carboxylate. L-Proline + NADP+ <=> (S)-1-Pyrroline-5-carboxylate + NADPH + H+ (R01251, EC 1.5.1.2). Catalysed by pyrroline-5-carboxylate reductase: proC.
* ATP + Glycerol <=> ADP + sn-Glycerol 3-phosphate (R00847, EC 2.7.1.30). Catalysed by glycerol kinase: glpK (QP027_10520).
* Links sn-Glycerol 3-phosphate and Glycerol. sn-Glycerol 3-phosphate + H2O <=> Glycerol + Orthophosphate (R00841, EC 3.1.3.21). Catalysed by glycerol-1-phosphatase: QP027_05180.
* Phosphatidate <=> CDP-diacylglycerol. CTP + Phosphatidate <=> Diphosphate + CDP-diacylglycerol (R01799, EC 2.7.7.41). Catalysed by phosphatidate cytidylyltransferase: QP027_06960.
* Phosphatidate <=> 1-Acyl-sn-glycerol 3-phosphate. Phosphatidate + CoA <=> 1-Acyl-sn-glycerol 3-phosphate + Acyl-CoA (R02241, EC 2.3.1.51). Catalysed by 1-acyl-sn-glycerol-3-phosphate acyltransferase: QP027_07590.
* Links Triacylglycerol and 1,2-Diacyl-sn-glycerol. Triacylglycerol + CoA <=> 1,2-Diacyl-sn-glycerol + Acyl-CoA (R02251, EC 2.3.1.20). Catalysed by diacylglycerol O-acyltransferase / trehalose O-mycolyltransferase / mycolyltransferase Ag85: QP027_10470.
* Links 1,2-Diacyl-sn-glycerol and Sulfoquinovosyldiacylglycerol. UDP-6-sulfoquinovose + 1,2-Diacyl-sn-glycerol <=> Sulfoquinovosyldiacylglycerol + UDP (R06867). Catalysed by sulfoquinovosyltransferase: QP027_03415.
* ADP <=> ATP. ATP + NDP <=> ADP + Nucleoside triphosphate (R00331, EC 2.7.4.6). Catalysed by nucleoside-diphosphate kinase: ndk (QP027_08545).
* L-Glutamate 5-semialdehyde <=> L-Glutamyl 5-phosphate. L-Glutamate 5-semialdehyde + Orthophosphate + NADP+ <=> L-Glutamyl 5-phosphate + NADPH + H+ (R03313, EC 1.2.1.41). Catalysed by glutamate-5-semialdehyde dehydrogenase: QP027_08475.
* N-Acetyl-L-glutamate 5-semialdehyde <=> N-Acetyl-L-glutamate 5-phosphate. N-Acetyl-L-glutamate 5-semialdehyde + Orthophosphate + NADP+ <=> N-Acetyl-L-glutamate 5-phosphate + NADPH + H+ (R03443, EC 1.2.1.38). Catalysed by N-acetyl-gamma-glutamyl-phosphate reductase: argC (QP027_05095).
* sn-Glycerol 3-phosphate <=> Glycerone phosphate. sn-Glycerol 3-phosphate + NAD+ <=> Glycerone phosphate + NADH + H+ (R00842, EC 1.1.1.94). Catalysed by glycerol-3-phosphate dehydrogenase (NAD(P)+): QP027_04865.
* sn-Glycerol 3-phosphate <=> Glycerone phosphate. sn-Glycerol 3-phosphate + NADP+ <=> Glycerone phosphate + NADPH + H+ (R00844, EC 1.1.1.94). Catalysed by glycerol-3-phosphate dehydrogenase (NAD(P)+): QP027_04865.
* D-Ribulose 5-phosphate <=> D-Xylulose 5-phosphate (R01529, EC 5.1.3.1). Catalysed by ribulose-phosphate 3-epimerase: rpe (QP027_05870).
* 2-Polyprenyl-6-methoxy-1,4-benzoquinone <=> 2-Polyprenyl-3-methyl-6-methoxy-1,4-benzoquinone. 2-Polyprenyl-6-methoxy-1,4-benzoquinone + S-Adenosyl-L-methionine <=> 2-Polyprenyl-3-methyl-6-methoxy-1,4-benzoquinone + S-Adenosyl-L-homocysteine (R08774). Catalysed by demethylmenaquinone methyltransferase / 2-methoxy-6-polyprenyl-1,4-benzoquinol methylase: QP027_01210.
* D-Fructose 6-phosphate <=> D-Fructose 1,6-bisphosphate. ATP + D-Fructose 6-phosphate <=> ADP + D-Fructose 1,6-bisphosphate (R00756, EC 2.7.1.11). Catalysed by ATP-dependent phosphofructokinase / diphosphate-dependent phosphofructokinase: QP027_04555.
* D-Fructose 1,6-bisphosphate <=> Glycerone phosphate + D-Glyceraldehyde 3-phosphate (R01068, EC 4.1.2.13). Catalysed by fructose-bisphosphate aldolase, class II: fbaA (QP027_09990).
* D-Glyceraldehyde 3-phosphate <=> Glycerone phosphate (R01015, EC 5.3.1.1). Catalysed by triosephosphate isomerase (TIM): tpiA (QP027_05810).
* D-Glyceraldehyde 3-phosphate <=> 3-Phospho-D-glyceroyl phosphate. D-Glyceraldehyde 3-phosphate + Orthophosphate + NAD+ <=> 3-Phospho-D-glyceroyl phosphate + NADH + H+ (R01061, EC 1.2.1.12). Catalysed by glyceraldehyde 3-phosphate dehydrogenase (phosphorylating): QP027_03400.
* D-Glyceraldehyde 3-phosphate + D-Fructose 6-phosphate <=> D-Erythrose 4-phosphate + D-Xylulose 5-phosphate. D-Fructose 6-phosphate + D-Glyceraldehyde 3-phosphate <=> D-Erythrose 4-phosphate + D-Xylulose 5-phosphate (R01067, EC 2.2.1.1). Catalysed by transketolase: tkt (QP027_05780).
* D-Glyceraldehyde 3-phosphate + Sedoheptulose 7-phosphate <=> D-Xylulose 5-phosphate + D-Ribose 5-phosphate. Sedoheptulose 7-phosphate + D-Glyceraldehyde 3-phosphate <=> D-Ribose 5-phosphate + D-Xylulose 5-phosphate (R01641, EC 2.2.1.1). Catalysed by transketolase: tkt.
* D-Ribose 5-phosphate <=> 5-Phospho-alpha-D-ribose 1-diphosphate. ATP + D-Ribose 5-phosphate <=> AMP + 5-Phospho-alpha-D-ribose 1-diphosphate (R01049, EC 2.7.6.1). Catalysed by ribose-phosphate pyrophosphokinase: QP027_03570.
* D-Ribose 5-phosphate <=> D-Ribulose 5-phosphate (R01056, EC 5.3.1.6). Catalysed by ribose 5-phosphate isomerase B: QP027_08725.
* D-Glyceraldehyde 3-phosphate + Sedoheptulose 7-phosphate <=> D-Erythrose 4-phosphate + D-Fructose 6-phosphate. Sedoheptulose 7-phosphate + D-Glyceraldehyde 3-phosphate <=> D-Erythrose 4-phosphate + D-Fructose 6-phosphate (R08575, EC 2.2.1.2). Catalysed by transaldolase: tal (QP027_05785).
* D-Fructose 6-phosphate <=> D-Fructose 1,6-bisphosphate. D-Fructose 1,6-bisphosphate + H2O <=> D-Fructose 6-phosphate + Orthophosphate (R00762, EC 3.1.3.11). Catalysed by fructose-1,6-bisphosphatase II: glpX (QP027_03715).
* D-Fructose 6-phosphate <=> D-Fructose 1,6-bisphosphate. Diphosphate + D-Fructose 6-phosphate <=> Orthophosphate + D-Fructose 1,6-bisphosphate (R00764, EC 2.7.1.90). Catalysed by ATP-dependent phosphofructokinase / diphosphate-dependent phosphofructokinase: QP027_04555.
* 2-Oxoadipate <=> Glutaryl-CoA. 2-Oxoadipate + CoA + NAD+ <=> Glutaryl-CoA + CO2 + NADH + H+ (R01933, EC 1.2.1.-). Catalysed by dihydrolipoyl dehydrogenase: lpdA.
* Glutaryl-CoA <=> Crotonoyl-CoA. Glutaryl-CoA + Electron-transferring flavoprotein <=> Crotonoyl-CoA + Reduced electron-transferring flavoprotein + CO2 (R02488, EC 1.3.8.6). Catalysed by glutaryl-CoA dehydrogenase: QP027_11150.
* Indole <=> L-Tryptophan. L-Serine + Indole <=> L-Tryptophan + H2O (R00674, EC 4.2.1.20). Catalysed by tryptophan synthase alpha chain: trpA; tryptophan synthase beta chain: trpB.
* meso-2,6-Diaminoheptanedioate <=> L-2-Amino-6-oxoheptanedioate. meso-2,6-Diaminoheptanedioate + NADP+ + H2O <=> L-2-Amino-6-oxoheptanedioate + Ammonia + NADPH + H+ (R02755, EC 1.4.1.16). Catalysed by diaminopimelate dehydrogenase: QP027_09490.
* Propanoyl-CoA <=> (S)-Methylmalonyl-CoA. ATP + Propanoyl-CoA + HCO3- <=> ADP + Orthophosphate + (S)-Methylmalonyl-CoA (R01859, EC 6.4.1.3). Catalysed by acetyl-CoA/propionyl-CoA/long-chain acyl-CoA carboxylase, biotin carboxylase, biotin carboxyl carrier protein: QP027_02125, QP027_03055; propionyl-CoA/long-chain acyl-CoA carboxylase carboxyl transferase subunit: QP027_02165, QP027_02240; acyl-CoA carboxylase epsilon subunit: QP027_02160.
* Prephenate <=> 3-(4-Hydroxyphenyl)pyruvate. Prephenate + NAD+ <=> 3-(4-Hydroxyphenyl)pyruvate + CO2 + NADH + H+ (R01728, EC 1.3.1.12). Catalysed by prephenate dehydrogenase: QP027_00355.
* Isocitrate <=> Oxalosuccinate. Isocitrate + NADP+ <=> Oxalosuccinate + NADPH + H+ (R01899, EC 1.1.1.42). Catalysed by isocitrate dehydrogenase: QP027_02000.
* Oxalosuccinate <=> 2-Oxoglutarate. Oxalosuccinate <=> 2-Oxoglutarate + CO2 (R00268, EC 1.1.1.42). Catalysed by isocitrate dehydrogenase: QP027_02000.
* (S)-Malate <=> Oxaloacetate. (S)-Malate + Quinone <=> Oxaloacetate + Hydroquinone (R00361, EC 1.1.5.4). Catalysed by malate dehydrogenase (quinone): mqo (QP027_06895).
* (S)-Malate <=> Fumarate. (S)-Malate <=> Fumarate + H2O (R01082, EC 4.2.1.2). Catalysed by fumarate hydratase, class II: QP027_03710.
* D-Glucose 1-phosphate <=> alpha-D-Glucose 6-phosphate (R00959, EC 5.4.2.2). Catalysed by phosphoglucomutase: pgm (QP027_09170).
* alpha-D-Glucose 6-phosphate <=> beta-D-Glucose 6-phosphate (R02739, EC 5.3.1.9). Catalysed by glucose-6-phosphate isomerase: pgi (QP027_02990).
* beta-D-Glucose 6-phosphate <=> D-Glucono-1,5-lactone 6-phosphate. beta-D-Glucose 6-phosphate + NADP+ <=> D-Glucono-1,5-lactone 6-phosphate + NADPH + H+ (R02736, EC 1.1.1.363, 1.1.1.49). Catalysed by glucose-6-phosphate 1-dehydrogenase: zwf (QP027_05790).
* D-Glucono-1,5-lactone 6-phosphate <=> 6-Phospho-D-gluconate. D-Glucono-1,5-lactone 6-phosphate + H2O <=> 6-Phospho-D-gluconate (R02035, EC 3.1.1.31). Catalysed by 6-phosphogluconolactonase: pgl (QP027_05800).
* 6-Phospho-D-gluconate <=> D-Ribulose 5-phosphate. 6-Phospho-D-gluconate + NADP+ <=> D-Ribulose 5-phosphate + CO2 + NADPH + H+ (R01528, EC 1.1.1.44). Catalysed by 6-phosphogluconate dehydrogenase: gndA (QP027_05380).
* 6-Phospho-D-gluconate <=> D-Ribulose 5-phosphate. 6-Phospho-D-gluconate + NAD+ <=> D-Ribulose 5-phosphate + CO2 + NADH + H+ (R10221, EC 1.1.1.343). Catalysed by 6-phosphogluconate dehydrogenase: gndA.
* beta-D-Glucose 6-phosphate <=> D-Glucono-1,5-lactone 6-phosphate. beta-D-Glucose 6-phosphate + NAD+ <=> D-Glucono-1,5-lactone 6-phosphate + NADH + H+ (R10907, EC 1.1.1.363). Catalysed by glucose-6-phosphate 1-dehydrogenase: zwf.
* alpha-D-Glucose 6-phosphate <=> beta-D-Fructose 6-phosphate (R02740, EC 5.3.1.9). Catalysed by glucose-6-phosphate isomerase: pgi.
* alpha-D-Glucose 6-phosphate <=> D-Fructose 6-phosphate (R13199, EC 5.3.1.9). Catalysed by glucose-6-phosphate isomerase: pgi.
* D-Glucose 1-phosphate <=> D-Glucose 6-phosphate (R08639, EC 5.4.2.2). Catalysed by phosphoglucomutase: pgm.
* D-Glucose 6-phosphate <=> D-Glucose. ATP + D-Glucose <=> ADP + D-Glucose 6-phosphate (R00299, EC 2.7.1.2). Catalysed by glucokinase: QP027_07595.
* D-Gluconic acid <=> 6-Phospho-D-gluconate. ATP + D-Gluconic acid <=> ADP + 6-Phospho-D-gluconate (R01737, EC 2.7.1.12). Catalysed by gluconokinase: QP027_08925; gluconokinase: QP027_11165.
* D-Glucose 6-phosphate <=> D-Fructose 6-phosphate (R00771, EC 5.3.1.9). Catalysed by glucose-6-phosphate isomerase: pgi.
* D-Glucose 6-phosphate <=> 1D-myo-Inositol 3-phosphate (R07324, EC 5.5.1.4). Catalysed by myo-inositol-1-phosphate synthase: QP027_10960.
* 1D-myo-Inositol 3-phosphate <=> myo-Inositol. 1D-myo-Inositol 3-phosphate + H2O <=> myo-Inositol + Orthophosphate (R01187, EC 3.1.3.25). Catalysed by myo-inositol-1(or 4)-monophosphatase: QP027_06325, QP027_07245.
* Starch <=> D-Glucose 1-phosphate. Starch + Orthophosphate <=> Amylose + D-Glucose 1-phosphate (R02111, EC 2.4.1.1). Catalysed by glycogen phosphorylase: QP027_07210; 4-alpha-glucanotransferase: malQ (QP027_08190).
* Starch <=> Maltose + Dextrin. Starch <=> Dextrin + Maltose (R02112, EC 3.2.1.1). Catalysed by maltose alpha-D-glucosyltransferase / alpha-amylase: treS (QP027_08245).
* Maltodextrin <=> Maltose. Maltodextrin + H2O <=> Maltose (R11262, EC 3.2.1.1). Catalysed by maltose alpha-D-glucosyltransferase / alpha-amylase: treS.
* L-Homoserine <=> O-Succinyl-L-homoserine. Succinyl-CoA + L-Homoserine <=> CoA + O-Succinyl-L-homoserine (R01777, EC 2.3.1.46). Catalysed by homoserine O-acetyltransferase/O-succinyltransferase: QP027_01975.
* O-Succinyl-L-homoserine <=> Succinate + L-Cystathionine. O-Succinyl-L-homoserine + L-Cysteine <=> L-Cystathionine + Succinate (R03260, EC 2.5.1.48). Catalysed by cystathionine gamma-synthase: QP027_08760.
* Succinate <=> Fumarate. Quinone + Succinate <=> Hydroquinone + Fumarate (R02164, EC 1.3.5.1). Catalysed by succinate dehydrogenase flavoprotein subunit: QP027_00860; succinate dehydrogenase iron-sulfur subunit: QP027_00865; succinate dehydrogenase cytochrome b subunit: QP027_00855.
* Succinate <=> Succinyl-CoA. Succinyl-CoA + Acetate <=> Acetyl-CoA + Succinate (R10343, EC 2.8.3.18). Catalysed by succinyl-CoA:acetate CoA-transferase: QP027_09325.
* L-Threonine <=> 2-Oxobutanoate. L-Threonine <=> 2-Oxobutanoate + Ammonia (R00996, EC 4.3.1.19). Catalysed by threonine dehydratase: ilvA.
* Fe-coproporphyrin III <=> Coproporphyrin III. Fe-coproporphyrin III + 2 H+ <=> Coproporphyrin III + Fe2+ (R11329, EC 4.99.1.9). Catalysed by protoporphyrin/coproporphyrin ferrochelatase: QP027_05655.
* Aminofructose 6-phosphate <=> Iminoerythrose 4-phosphate. Aminofructose 6-phosphate + D-Ribose 5-phosphate <=> Iminoerythrose 4-phosphate + Sedoheptulose 7-phosphate (R06590, EC 2.2.1.1). Catalysed by transketolase: tkt.
* AMP <=> ADP. ATP + AMP <=> 2 ADP (R00127, EC 2.7.4.3). Catalysed by adenylate kinase: QP027_01590.
* IMP <=> 1-(5'-Phosphoribosyl)-5-formamido-4-imidazolecarboxamide. IMP + H2O <=> 1-(5'-Phosphoribosyl)-5-formamido-4-imidazolecarboxamide (R01127, EC 3.5.4.10). Catalysed by phosphoribosylaminoimidazolecarboxamide formyltransferase / IMP cyclohydrolase: purH (QP027_03125).
* IMP <=> Xanthosine 5'-phosphate. IMP + NAD+ + H2O <=> Xanthosine 5'-phosphate + NADH + H+ (R01130, EC 1.1.1.205). Catalysed by IMP dehydrogenase: guaB (QP027_01840), QP027_01845.
* Xanthosine 5'-phosphate <=> Xanthine. Xanthosine 5'-phosphate + Diphosphate <=> Xanthine + 5-Phospho-alpha-D-ribose 1-diphosphate (R02142, EC 2.4.2.8). Catalysed by hypoxanthine phosphoribosyltransferase: hpt (QP027_09725).
* Xanthosine 5'-phosphate <=> Xanthosine. Xanthosine 5'-phosphate + H2O <=> Xanthosine + Orthophosphate (R02719, EC 3.1.3.5). Catalysed by 5'-nucleotidase: QP027_06095; 5'-nucleotidase: QP027_07895.
* Xanthosine <=> Xanthine. Xanthosine + H2O <=> Xanthine + D-Ribose (R02143, EC 3.2.2.1). Catalysed by purine nucleosidase: QP027_04130.
* L-Asparagine <=> L-Aspartate. L-Asparagine + H2O <=> L-Aspartate + Ammonia (R00485, EC 3.5.1.1). Catalysed by L-asparaginase: QP027_07420.
* Sulfate <=> Adenylyl sulfate. ATP + Sulfate <=> Diphosphate + Adenylyl sulfate (R00529, EC 2.7.7.4). Catalysed by sulfate adenylyltransferase subunit 1: QP027_10200; sulfate adenylyltransferase subunit 2: cysD (QP027_10205).
* (S)-Lactate <=> Pyruvate. (S)-Lactate + NAD+ <=> Pyruvate + NADH + H+ (R00703, EC 1.1.1.27). Catalysed by L-lactate dehydrogenase: QP027_10615.
* Ethanol <=> Acetaldehyde. Ethanol + NADP+ <=> Acetaldehyde + NADPH + H+ (R00746, EC 1.1.1.2). Catalysed by alcohol dehydrogenase (NADP+): QP027_00165.
* Ethanol <=> Acetaldehyde. Ethanol + NAD+ <=> Acetaldehyde + NADH + H+ (R00754, EC 1.1.1.1). Catalysed by alcohol dehydrogenase, propanol-preferring: QP027_12265, QP027_12270, QP027_12275.
* 5-Phosphoribosylamine <=> 5-Phospho-alpha-D-ribose 1-diphosphate. 5-Phosphoribosylamine + Diphosphate + L-Glutamate <=> L-Glutamine + 5-Phospho-alpha-D-ribose 1-diphosphate + H2O (R01072, EC 2.4.2.14). Catalysed by amidophosphoribosyltransferase: purF (QP027_09395).
* L-Leucine <=> 4-Methyl-2-oxopentanoate. L-Leucine + 2-Oxoglutarate <=> 4-Methyl-2-oxopentanoate + L-Glutamate (R01090, EC 2.6.1.42). Catalysed by branched-chain amino acid aminotransferase: QP027_07665.
* Butanoyl-CoA <=> Crotonoyl-CoA. Butanoyl-CoA + FAD <=> FADH2 + Crotonoyl-CoA (R01175, EC 1.3.3.6). Catalysed by acyl-CoA oxidase: QP027_11295.
* beta-D-Glucose <=> beta-D-Glucose 6-phosphate. ATP + beta-D-Glucose <=> ADP + beta-D-Glucose 6-phosphate (R01600, EC 2.7.1.2). Catalysed by glucokinase: QP027_07595.
* beta-D-Glucose <=> beta-D-Glucose 6-phosphate. Polyphosphate + beta-D-Glucose <=> Polyphosphate + beta-D-Glucose 6-phosphate (R02187, EC 2.7.1.63). Catalysed by polyphosphate glucokinase: QP027_06330.
* Apo-[acyl-carrier protein] <=> Acyl-carrier protein. CoA + Apo-[acyl-carrier protein] <=> Adenosine 3',5'-bisphosphate + Acyl-carrier protein (R01625, EC 2.7.8.7). Catalysed by holo-[acyl-carrier protein] synthase: QP027_08965; enterobactin synthetase component D / holo-[acyl-carrier protein] synthase: QP027_06725.
* alpha-D-Glucose <=> alpha-D-Glucose 6-phosphate. ATP + alpha-D-Glucose <=> ADP + alpha-D-Glucose 6-phosphate (R01786, EC 2.7.1.2). Catalysed by glucokinase: QP027_07595.
* alpha-D-Glucose <=> alpha-D-Glucose 6-phosphate. Polyphosphate + alpha-D-Glucose <=> Polyphosphate + alpha-D-Glucose 6-phosphate (R02189, EC 2.7.1.63). Catalysed by polyphosphate glucokinase: QP027_06330.
* N-Acetylornithine <=> N-Acetyl-L-glutamate 5-semialdehyde. N-Acetylornithine + 2-Oxoglutarate <=> N-Acetyl-L-glutamate 5-semialdehyde + L-Glutamate (R02283, EC 2.6.1.11). Catalysed by acetylornithine/N-succinyldiaminopimelate aminotransferase: QP027_05110.
* Prunasin <=> Mandelonitrile. Prunasin + H2O <=> Mandelonitrile + D-Glucose (R02558, EC 3.2.1.21). Catalysed by beta-glucosidase: QP027_00755, QP027_12115.
* Prunasin <=> Amygdalin. Prunasin + D-Glucose <=> Amygdalin + H2O (R02985, EC 3.2.1.21). Catalysed by beta-glucosidase: QP027_00755, QP027_12115.
* (S)-2-Methylbutanoyl-CoA <=> 2-Methylbut-2-enoyl-CoA. (S)-2-Methylbutanoyl-CoA + Acceptor <=> 2-Methylbut-2-enoyl-CoA + Reduced acceptor (R03172, EC 1.3.8.5). Catalysed by short-chain 2-methylacyl-CoA dehydrogenase: QP027_03060.
* 5-Phosphoribosylamine <=> 5'-Phosphoribosylglycinamide. ATP + 5-Phosphoribosylamine + Glycine <=> ADP + Orthophosphate + 5'-Phosphoribosylglycinamide (R04144, EC 6.3.4.13). Catalysed by phosphoribosylamine---glycine ligase: purD (QP027_09455).
* 5'-Phosphoribosylglycinamide <=> 5'-Phosphoribosyl-N-formylglycinamide. 10-Formyltetrahydrofolate + 5'-Phosphoribosylglycinamide <=> Tetrahydrofolate + 5'-Phosphoribosyl-N-formylglycinamide (R04325, EC 2.1.2.2). Catalysed by phosphoribosylglycinamide formyltransferase 1: purN (QP027_03120).
* 5'-Phosphoribosyl-N-formylglycinamide <=> 2-(Formamido)-N1-(5'-phosphoribosyl)acetamidine. ATP + 5'-Phosphoribosyl-N-formylglycinamide + L-Glutamine + H2O <=> ADP + Orthophosphate + 2-(Formamido)-N1-(5'-phosphoribosyl)acetamidine + L-Glutamate (R04463, EC 6.3.5.3). Catalysed by phosphoribosylformylglycinamidine synthase: QP027_09260.
* 2-(Formamido)-N1-(5'-phosphoribosyl)acetamidine <=> Aminoimidazole ribotide. ATP + 2-(Formamido)-N1-(5'-phosphoribosyl)acetamidine <=> ADP + Orthophosphate + Aminoimidazole ribotide (R04208, EC 6.3.3.1). Catalysed by phosphoribosylformylglycinamidine cyclo-ligase: purM (QP027_09390).
* Aminoimidazole ribotide <=> 5-Carboxyamino-1-(5-phospho-D-ribosyl)imidazole. ATP + Aminoimidazole ribotide + HCO3- <=> ADP + Orthophosphate + 5-Carboxyamino-1-(5-phospho-D-ribosyl)imidazole (R07404, EC 6.3.4.18). Catalysed by 5-(carboxyamino)imidazole ribonucleotide synthase: QP027_02255.
* 5-Carboxyamino-1-(5-phospho-D-ribosyl)imidazole <=> 1-(5-Phospho-D-ribosyl)-5-amino-4-imidazolecarboxylate (R07405, EC 5.4.99.18). Catalysed by 5-(carboxyamino)imidazole ribonucleotide mutase: purE (QP027_02260).
* 1-(5-Phospho-D-ribosyl)-5-amino-4-imidazolecarboxylate <=> 1-(5'-Phosphoribosyl)-5-amino-4-(N-succinocarboxamide)-imidazole. ATP + 1-(5-Phospho-D-ribosyl)-5-amino-4-imidazolecarboxylate + L-Aspartate <=> ADP + Orthophosphate + 1-(5'-Phosphoribosyl)-5-amino-4-(N-succinocarboxamide)-imidazole (R04591, EC 6.3.2.6). Catalysed by phosphoribosylaminoimidazole-succinocarboxamide synthase: QP027_09435.
* 1-(5'-Phosphoribosyl)-5-amino-4-(N-succinocarboxamide)-imidazole <=> 1-(5'-Phosphoribosyl)-5-amino-4-imidazolecarboxamide. 1-(5'-Phosphoribosyl)-5-amino-4-(N-succinocarboxamide)-imidazole <=> Fumarate + 1-(5'-Phosphoribosyl)-5-amino-4-imidazolecarboxamide (R04559, EC 4.3.2.2). Catalysed by adenylosuccinate lyase: purB (QP027_09445).
* 1-(5'-Phosphoribosyl)-5-amino-4-imidazolecarboxamide <=> 1-(5'-Phosphoribosyl)-5-formamido-4-imidazolecarboxamide. 10-Formyltetrahydrofolate + 1-(5'-Phosphoribosyl)-5-amino-4-imidazolecarboxamide <=> Tetrahydrofolate + 1-(5'-Phosphoribosyl)-5-formamido-4-imidazolecarboxamide (R04560, EC 2.1.2.3). Catalysed by phosphoribosylaminoimidazolecarboxamide formyltransferase / IMP cyclohydrolase: purH.
* 5'-Phosphoribosylglycinamide <=> 5'-Phosphoribosyl-N-formylglycinamide. Formate + ATP + 5'-Phosphoribosylglycinamide <=> ADP + Orthophosphate + 5'-Phosphoribosyl-N-formylglycinamide (R06974, EC 6.3.1.21). Catalysed by phosphoribosylglycinamide formyltransferase 2: purT (QP027_09955).
* 2-Octaprenyl-6-methoxy-1,4-benzoquinone <=> 2-Octaprenyl-3-methyl-6-methoxy-1,4-benzoquinone. 2-Octaprenyl-6-methoxy-1,4-benzoquinone + S-Adenosyl-L-methionine <=> 2-Octaprenyl-3-methyl-6-methoxy-1,4-benzoquinone + S-Adenosyl-L-homocysteine (R04990). Catalysed by demethylmenaquinone methyltransferase / 2-methoxy-6-polyprenyl-1,4-benzoquinol methylase: QP027_01210.
* Very-long-chain acyl-CoA <=> Very-long-chain alpha-carboxyacyl-CoA. ATP + Very-long-chain acyl-CoA + HCO3- <=> ADP + Orthophosphate + Very-long-chain alpha-carboxyacyl-CoA (R13256, EC 6.4.1.-). Catalysed by acetyl-CoA/propionyl-CoA/long-chain acyl-CoA carboxylase, biotin carboxylase, biotin carboxyl carrier protein: QP027_02125, QP027_03055; long-chain acyl-CoA carboxylase carboxyl transferase subunit: QP027_10435; propionyl-CoA/long-chain acyl-CoA carboxylase carboxyl transferase subunit: QP027_02165, QP027_02240; acyl-CoA carboxylase epsilon subunit: QP027_02160.
* Meromycolic acid <=> Meromycoloyl-[acp Pks13]. ATP + Meromycolic acid + Acyl-carrier protein <=> AMP + Diphosphate + Meromycoloyl-[acp Pks13] (R13274, EC 6.2.1.-). Catalysed by fatty acyl-AMP ligase FadD32: QP027_10450.
* Trehalose mycolic-beta-ketoester <=> Trehalose monomycolate. Trehalose monomycolate + NADP+ <=> Trehalose mycolic-beta-ketoester + NADPH + H+ (R13276). Catalysed by mycolic acid reductase: cmrA (QP027_08850).
* Trehalose monomycolate <=> Trehalose dimycolate + alpha,alpha-Trehalose. 2 Trehalose monomycolate <=> alpha,alpha-Trehalose + Trehalose dimycolate (R13277, EC 2.3.1.122). Catalysed by diacylglycerol O-acyltransferase / trehalose O-mycolyltransferase / mycolyltransferase Ag85: QP027_10470.
* Links Sinigrin and Sinigrin-6-phosphate. Sinigrin + Protein N(pi)-phospho-L-histidine <=> Sinigrin-6-phosphate + Protein histidine (R13791, EC 2.7.1.-). Catalysed by beta-glucoside PTS system EIICBA component: QP027_09650.
* UDP-glucose <=> D-Glucose 1-phosphate. UTP + D-Glucose 1-phosphate <=> Diphosphate + UDP-glucose (R00289, EC 2.7.7.9). Catalysed by UTP--glucose-1-phosphate uridylyltransferase: QP027_03230.
* D-Fructose <=> D-Fructose 6-phosphate. ATP + D-Fructose <=> ADP + D-Fructose 6-phosphate (R00760, EC 2.7.1.4). Catalysed by fructokinase: QP027_01450.
* Sucrose <=> D-Fructose. Sucrose + H2O <=> D-Fructose + D-Glucose (R00801, EC 3.2.1.26). Catalysed by beta-fructofuranosidase: QP027_01455, QP027_04025.
* UDP-glucose <=> alpha,alpha'-Trehalose 6-phosphate. UDP-glucose + alpha-D-Glucose 6-phosphate <=> UDP + alpha,alpha'-Trehalose 6-phosphate (R02737, EC 2.4.1.15). Catalysed by trehalose 6-phosphate synthase: QP027_09505.
* alpha,alpha'-Trehalose 6-phosphate <=> alpha,alpha-Trehalose. alpha,alpha'-Trehalose 6-phosphate + H2O <=> alpha,alpha-Trehalose + Orthophosphate (R02778, EC 3.1.3.12). Catalysed by trehalose 6-phosphate phosphatase: otsB (QP027_09515).
* Links UDP-glucose and UDP-6-sulfoquinovose. UDP-glucose + Sulfite <=> UDP-6-sulfoquinovose + H2O (R05775, EC 3.13.1.1). Catalysed by UDP-sulfoquinovose synthase: QP027_03420.
* Enzyme N6-(dihydrolipoyl)lysine + NAD+ <=> Enzyme N6-(lipoyl)lysine + NADH + H+ (R07618, EC 1.8.1.4). Catalysed by dihydrolipoyl dehydrogenase: lpdA.

## Modules complete in this genome
* Valine/isoleucine biosynthesis, pyruvate => valine / 2-oxobutanoate => isoleucine (M00019)
* Cysteine biosynthesis, serine => cysteine (M00021)
* C10-C20 isoprenoid biosynthesis, bacteria (M00364)
* C10-C20 isoprenoid biosynthesis, archaea (M00365)
* Histidine biosynthesis, PRPP => histidine (M00026)
* Glyoxylate cycle (M00012)
* Threonine biosynthesis, aspartate => homoserine => threonine (M00018)
* C5 isoprenoid biosynthesis, non-mevalonate pathway (M00096)
* Leucine biosynthesis, 2-oxoisovalerate => 2-oxoisocaproate (M00432)
* dTDP-L-Rha biosynthesis, Glc-1P => dTDP-L-Rha (M00793)
